anandamide biosynthesis I in an organism or community that the file does not name
Subsystem of filtered-Reactions.tbl (DriesClose/Validation-PaRMMoSaHN), a genome-scale metabolic model of an organism or community that the file does not name. It holds 9 reactions and 3 genes.

1. sn-Glycero-3-phosphocholine glycerophosphohydrolase (rxn00758_c0), EC 3.1.4.2
   H2O + Glycerophosphocholine -> H+ + Glycerol-3-phosphate + Choline  (cytosol)
   Genes: KDHFCO_00410 or KDHFCO_09875

2. 1-(sn-glycero-3-phospho)-1D-myo-inositol glycerophosphohydrolase (rxn00889_c0), EC 3.1.4.46
   H2O + sn-glycero-3-Phospho-1-inositol -> H+ + Glycerol-3-phosphate + L-Inositol  (cytosol)
   Genes: KDHFCO_00410

3. sn-Glycero-3-phosphoethanolamine glycerophosphohydrolase (rxn01073_c0), EC 3.1.4.2
   H2O + Glycerophosphoethanolamine -> H+ + Glycerol-3-phosphate + Aminoethanol  (cytosol)
   Genes: KDHFCO_00410 or KDHFCO_09875

4. CDP-choline:1,2-diacyl-sn-glycerol cholinephosphotransferase (rxn05971_c0), EC 2.7.8.2, 2.7.8.16
   CDPcholine + 1,2-Diacyl-sn-glycerol -> H+ + CMP + Lecithin  (cytosol)
   Genes: KDHFCO_10255

5. CDP-choline:1-alkyl-2-acetylglycerol cholinephosphotransferase (rxn06652_c0), EC 2.7.8.2, 2.7.8.16
   CDPcholine + 1-Alkyl-2-acetyl-sn-glycerol <-> H+ + CMP + 2-Acetyl-1-alkyl-sn-glycero-3-phosphocholine  (cytosol)
   Genes: KDHFCO_10255

6. CMP-N-trimethyl-2-aminoethylphosphonate:1,2-diacylglycerol cholinephosphotransferase (rxn06812_c0), EC 2.7.8.2, 2.7.8.16
   1,2-Diacyl-sn-glycerol + CMP-2-trimethylaminoethylphosphonate <-> H+ + CMP + Diacylglyceryl-2-trimethylaminoethylphosphonate  (cytosol)
   Genes: KDHFCO_10255

7. rxn07266 (rxn07266_c0), EC 2.7.8.2, 2.7.8.16
   CDPcholine + 1-Alkyl-2-acylglycerol <-> H+ + CMP + 1-Radyl-2-acyl-sn-glycero-3-phosphocholine  (cytosol)
   Genes: KDHFCO_10255

8. Glycerophosphodiester phosphodiesterase (Glycerophosphoserine) (rxn08668_c0), EC 3.1.4.46
   H2O + Glycerophosphoserine -> H+ + L-Serine + Glycerol-3-phosphate  (cytosol)
   Genes: KDHFCO_00410

9. Glycerophosphodiester phosphodiesterase (Glycerophosphoglycerol) (rxn08669_c0), EC 3.1.4.46
   H2O + Glycerophosphoglycerol -> H+ + Glycerol-3-phosphate + Glycerol  (cytosol)
   Genes: KDHFCO_00410